Metabolic pathways - Psychrobacter cibarius (part 6 of 7)
KEGG pathway pcia01100
Organism: Psychrobacter cibarius (Prokaryotes > Bacteria > other Gammaproteobacteria > Psychrobacter)
Derived from the reference map by orthology, which does not show that the pathway is active here.

Further reactions:
- 2-Methylpropanoyl-CoA <=> 2-Methylprop-2-enoyl-CoA. 2-Methylpropanoyl-CoA + Acceptor <=> 2-Methylprop-2-enoyl-CoA + Reduced acceptor (R02661, EC 1.3.8.7). Catalysed by acyl-CoA dehydrogenase: Q6344_06175, Q6344_08580.
- 2-Methylprop-2-enoyl-CoA <=> (S)-3-Hydroxyisobutyryl-CoA. 2-Methylprop-2-enoyl-CoA + H2O <=> (S)-3-Hydroxyisobutyryl-CoA (R04224, EC 4.2.1.17). Catalysed by 3-hydroxyacyl-CoA dehydrogenase / enoyl-CoA hydratase / 3-hydroxybutyryl-CoA epimerase: Q6344_08570; 3-hydroxyacyl-CoA dehydrogenase / enoyl-CoA hydratase / 3-hydroxybutyryl-CoA epimerase / enoyl-CoA isomerase: fadB.
- (S)-3-Hydroxyisobutyrate <=> (S)-Methylmalonate semialdehyde. (S)-3-Hydroxyisobutyrate + NAD+ <=> (S)-Methylmalonate semialdehyde + NADH + H+ (R05066, EC 1.1.1.31). Catalysed by 3-hydroxyisobutyrate dehydrogenase: mmsB (Q6344_07920).
- (S)-Methylmalonate semialdehyde <=> Propanoyl-CoA. (S)-Methylmalonate semialdehyde + CoA + NAD+ <=> Propanoyl-CoA + CO2 + NADH + H+ (R00935, EC 1.2.1.27). Catalysed by malonate-semialdehyde dehydrogenase (acetylating) / methylmalonate-semialdehyde dehydrogenase: Q6344_07940.
- (S)-Methylmalonate semialdehyde <=> Methylmalonate. (S)-Methylmalonate semialdehyde + NAD+ + H2O <=> Methylmalonate + NADH + H+ (R03869, EC 1.2.1.3). Catalysed by aldehyde dehydrogenase (NAD+): Q6344_07995.
- (S)-Methylmalonate semialdehyde <=> L-3-Aminoisobutanoate. L-3-Aminoisobutanoate + 2-Oxoglutarate <=> (S)-Methylmalonate semialdehyde + L-Glutamate (R04188, EC 2.6.1.22). Catalysed by 4-aminobutyrate aminotransferase / (S)-3-amino-2-methylpropionate transaminase / 5-aminovalerate transaminase: gabT.
- (9Z,12Z,15Z)-Octadecatrienoic acid <=> Phosphatidylcholine. Phosphatidylcholine + H2O <=> 1-Acyl-sn-glycero-3-phosphocholine + (9Z,12Z,15Z)-Octadecatrienoic acid (R07859, EC 3.1.1.4). Catalysed by phospholipase A1/A2: Q6344_01590.
- (9Z,12Z,15Z)-Octadecatrienoic acid <=> Phosphatidylcholine. Phosphatidylcholine + H2O <=> 2-Acyl-sn-glycero-3-phosphocholine + (9Z,12Z,15Z)-Octadecatrienoic acid (R07860, EC 3.1.1.32). Catalysed by phospholipase A1/A2: Q6344_01590.
- D-Phenylalanine <=> Phenylpyruvate. D-Phenylalanine + H2O + Quinone <=> Phenylpyruvate + Ammonia + Hydroquinone (R01374, EC 1.4.5.1). Catalysed by D-amino-acid dehydrogenase: Q6344_01005.
- Phenylpyruvate <=> 2-Hydroxyphenylacetate. Phenylpyruvate + Oxygen <=> 2-Hydroxyphenylacetate + CO2 (R01372, EC 1.13.11.27). Catalysed by 4-hydroxyphenylpyruvate dioxygenase: hppD.
- 2-Phenylacetamide <=> Phenylacetic acid. 2-Phenylacetamide + H2O <=> Phenylacetic acid + Ammonia (R02540, EC 3.5.1.4). Catalysed by amidase: Q6344_02565.
- Maleylpyruvate <=> 3-Fumarylpyruvate (R03868, EC 5.2.1.4). Catalysed by maleylpyruvate isomerase: maiA (Q6344_06390).
- L-Phenylalanine <=> 2-Phenylacetamide. L-Phenylalanine + Oxygen <=> 2-Phenylacetamide + CO2 (R00698, EC 1.11.1.21). Catalysed by catalase-peroxidase: katG (Q6344_06000).
- L-Phenylalanine <=> L-Tyrosine. Tetrahydrobiopterin + L-Phenylalanine + Oxygen <=> Dihydrobiopterin + L-Tyrosine + H2O (R01795, EC 1.14.16.1). Catalysed by phenylalanine-4-hydroxylase: phhA (Q6344_06430).
- 4-Coumaryl alcohol <=> p-Hydroxyphenyl lignin (R04007, EC 1.11.1.21). Catalysed by catalase-peroxidase: katG.
- Coniferyl alcohol <=> Guaiacyl lignin (R02596, EC 1.11.1.21). Catalysed by catalase-peroxidase: katG.
- Sinapyl alcohol <=> Syringyl lignin (R03919, EC 1.11.1.21). Catalysed by catalase-peroxidase: katG.
- Itaconate <=> Itaconyl-CoA. ATP + Itaconate + CoA <=> ADP + Orthophosphate + Itaconyl-CoA (R02404, EC 6.2.1.5). Catalysed by succinyl-CoA synthetase alpha subunit: sucD; succinyl-CoA synthetase beta subunit: sucC.
- GTP <=> GMP. GTP + H2O <=> GMP + Diphosphate (R00426, EC 3.6.1.9). Catalysed by nucleoside triphosphate diphosphatase: mazG.
- GTP <=> Guanosine 3'-diphosphate 5'-triphosphate. ATP + GTP <=> AMP + Guanosine 3'-diphosphate 5'-triphosphate (R00429, EC 2.7.6.5). Catalysed by GTP pyrophosphokinase: Q6344_02255; GTP diphosphokinase / guanosine-3',5'-bis(diphosphate) 3'-diphosphatase: Q6344_11865.
- Guanosine 3'-diphosphate 5'-triphosphate <=> Guanosine 3',5'-bis(diphosphate). Guanosine 3'-diphosphate 5'-triphosphate + H2O <=> Guanosine 3',5'-bis(diphosphate) + Orthophosphate (R03409, EC 3.6.1.11, 3.6.1.40). Catalysed by exopolyphosphatase / guanosine-5'-triphosphate,3'-diphosphate pyrophosphatase: ppx (Q6344_01035).
- Guanosine 3',5'-bis(diphosphate) <=> GDP. Guanosine 3',5'-bis(diphosphate) + H2O <=> GDP + Diphosphate (R00336, EC 3.1.7.2). Catalysed by GTP diphosphokinase / guanosine-3',5'-bis(diphosphate) 3'-diphosphatase: Q6344_11865.
- GTP <=> 3',5'-Cyclic GMP. GTP <=> 3',5'-Cyclic GMP + Diphosphate (R00434, EC 4.6.1.1). Catalysed by adenylate cyclase: Q6344_04300.
- Guanine <=> GMP. GMP + Diphosphate <=> Guanine + 5-Phospho-alpha-D-ribose 1-diphosphate (R01229, EC 2.4.2.8). Catalysed by hypoxanthine phosphoribosyltransferase: Q6344_06940.
- Xanthine <=> Xanthosine 5'-phosphate. Xanthosine 5'-phosphate + Diphosphate <=> Xanthine + 5-Phospho-alpha-D-ribose 1-diphosphate (R02142, EC 2.4.2.8). Catalysed by hypoxanthine phosphoribosyltransferase: Q6344_06940.
- Xanthosine 5'-phosphate <=> Xanthosine. Xanthosine 5'-phosphate + H2O <=> Xanthosine + Orthophosphate (R02719, EC 3.1.3.5). Catalysed by 5'-nucleotidase: Q6344_13215; 5'/3'-nucleotidase: surE.
- Xanthosine <=> Xanthine. Xanthosine + Orthophosphate <=> Xanthine + alpha-D-Ribose 1-phosphate (R02297, EC 2.4.2.1). Catalysed by purine/pyrimidine-nucleoside phosphorylase: Q6344_00370, Q6344_08780.
- dGTP <=> dGMP. dGTP + H2O <=> dGMP + Diphosphate (R01855, EC 3.6.1.-). Catalysed by XTP/dITP diphosphohydrolase: rdgB (Q6344_13070).
- dGTP <=> Deoxyguanosine. dGTP + H2O <=> Deoxyguanosine + Triphosphate (R01856, EC 3.1.5.1). Catalysed by dGTPase: Q6344_05185.
- Deoxyguanosine <=> dGMP. dGMP + H2O <=> Deoxyguanosine + Orthophosphate (R01968, EC 3.1.3.5). Catalysed by 5'-nucleotidase: Q6344_13215; 5'/3'-nucleotidase: surE.
- Dihydrofolate <=> Folate. Dihydrofolate + NAD+ <=> Folate + NADH + H+ (R02235, EC 1.5.1.3). Catalysed by dihydrofolate reductase: Q6344_13555.
- Folate <=> Tetrahydrofolate. Tetrahydrofolate + 2 NAD+ <=> Folate + 2 NADH + 2 H+ (R00937, EC 1.5.1.3). Catalysed by dihydrofolate reductase: Q6344_13555.
- Tetrahydrofolate <=> 10-Formyltetrahydrofolate. 10-Formyltetrahydrofolate + H2O <=> Formate + Tetrahydrofolate (R00944, EC 3.5.1.10). Catalysed by formyltetrahydrofolate deformylase: purU (Q6344_11775).
- Folinic acid <=> 5,10-Methenyltetrahydrofolate. ATP + Folinic acid + H+ <=> ADP + Orthophosphate + 5,10-Methenyltetrahydrofolate (R02301, EC 6.3.3.2). Catalysed by 5-formyltetrahydrofolate cyclo-ligase: Q6344_11165.
- Tetrahydrofolate <=> 10-Formyltetrahydrofolate. L-Methionyl-tRNA + 10-Formyltetrahydrofolate <=> Tetrahydrofolate + N-Formylmethionyl-tRNA (R03940, EC 2.1.2.9). Catalysed by methionyl-tRNA formyltransferase: fmt (Q6344_14535).
- Tetrahydrofolate <=> 5,10-Methenyltetrahydrofolate. 5'-Phosphoribosylglycinamide + 5,10-Methenyltetrahydrofolate + H2O <=> 5'-Phosphoribosyl-N-formylglycinamide + Tetrahydrofolate (R04326, EC 2.1.2.2). Catalysed by phosphoribosylglycinamide formyltransferase 1: purN.
- Folate <=> Tetrahydrofolate. Tetrahydrofolate + 2 NADP+ <=> Folate + 2 NADPH + 2 H+ (R00940, EC 1.5.1.3). Catalysed by dihydrofolate reductase: Q6344_13555.
- Dihydrofolate <=> Folate. Dihydrofolate + NADP+ <=> Folate + NADPH + H+ (R02236, EC 1.5.1.3). Catalysed by dihydrofolate reductase: Q6344_13555.
- L-Methionine <=> Methanethiol. O-Acetyl-L-homoserine + Methanethiol <=> L-Methionine + Acetate (R00651, EC 2.5.1.49). Catalysed by O-acetylhomoserine (thiol)-lyase: Q6344_12915.
- P1,P4-Bis(5'-adenosyl)tetraphosphate <=> ADP. P1,P4-Bis(5'-adenosyl)tetraphosphate + H2O <=> 2 ADP (R00125, EC 3.6.1.41). Catalysed by bis(5'-nucleosyl)-tetraphosphatase (symmetrical): Q6344_07595.
- Adenosine <=> Adenine. Adenosine + Orthophosphate <=> Adenine + alpha-D-Ribose 1-phosphate (R01561, EC 2.4.2.1). Catalysed by purine-nucleoside/S-methyl-5'-thioadenosine phosphorylase / adenosine deaminase: Q6344_05865; purine/pyrimidine-nucleoside phosphorylase: Q6344_00370, Q6344_08780.
- AMP <=> Adenine. AMP + Diphosphate <=> Adenine + 5-Phospho-alpha-D-ribose 1-diphosphate (R00190, EC 2.4.2.7). Catalysed by adenine phosphoribosyltransferase: Q6344_06265.
- ATP <=> AMP. ATP + H2O <=> AMP + Diphosphate (R00087, EC 3.6.1.9). Catalysed by nucleoside triphosphate diphosphatase: mazG.
- ATP <=> 3',5'-Cyclic AMP. ATP <=> 3',5'-Cyclic AMP + Diphosphate (R00089, EC 4.6.1.1). Catalysed by adenylate cyclase: Q6344_04300.
- 3',5'-Cyclic AMP <=> AMP. 3',5'-Cyclic AMP + H2O <=> AMP (R00191, EC 3.1.4.53). Catalysed by 3',5'-cyclic-AMP phosphodiesterase: Q6344_13685.
- dADP <=> dAMP. ATP + dAMP <=> ADP + dADP (R01547, EC 2.7.4.3). Catalysed by adenylate kinase: adk.
- dAMP <=> Deoxyadenosine. dAMP + H2O <=> Deoxyadenosine + Orthophosphate (R02088, EC 3.1.3.5). Catalysed by 5'-nucleotidase: Q6344_13215; 5'/3'-nucleotidase: surE.
- Cob(I)yrinate a,c diamide <=> Adenosyl cobyrinate a,c diamide. Cob(I)yrinate a,c diamide + ATP <=> Adenosyl cobyrinate a,c diamide + Triphosphate (R05220, EC 2.5.1.17). Catalysed by cob(I)alamin adenosyltransferase: Q6344_08060.
- 1-(5'-Phosphoribosyl)-5-amino-4-imidazolecarboxamide <=> 5-Amino-4-imidazolecarboxyamide. 1-(5'-Phosphoribosyl)-5-amino-4-imidazolecarboxamide + Diphosphate <=> 5-Amino-4-imidazolecarboxyamide + 5-Phospho-alpha-D-ribose 1-diphosphate (R04378, EC 2.4.2.7). Catalysed by adenine phosphoribosyltransferase: Q6344_06265.
- Hypoxanthine <=> Adenine. Adenine + H2O <=> Hypoxanthine + Ammonia (R01244, EC 3.5.4.2). Catalysed by adenine deaminase: Q6344_02730.
- IMP <=> Hypoxanthine. IMP + Diphosphate <=> Hypoxanthine + 5-Phospho-alpha-D-ribose 1-diphosphate (R01132, EC 2.4.2.8). Catalysed by hypoxanthine phosphoribosyltransferase: Q6344_06940.
- Dimethylallyl diphosphate <=> tRNA containing 6-isopentenyladenosine. Dimethylallyl diphosphate + tRNA adenine <=> Diphosphate + tRNA containing 6-isopentenyladenosine (R01122, EC 2.5.1.75). Catalysed by tRNA dimethylallyltransferase: miaA (Q6344_07805).
- 3-Methyl-2-oxobutanoic acid <=> L-Valine. L-Valine + Pyruvate <=> 3-Methyl-2-oxobutanoic acid + L-Alanine (R01215, EC 2.6.1.66). Catalysed by valine--pyruvate aminotransferase: Q6344_14275; alanine-synthesizing transaminase: Q6344_09925.
- D-Fructose 1-phosphate <=> Glycerone phosphate. D-Fructose 1-phosphate <=> Glycerone phosphate + D-Glyceraldehyde (R02568, EC 4.1.2.13). Catalysed by fructose-bisphosphate aldolase, class I: Q6344_00530; fructose-bisphosphate aldolase, class II: fba.
- CTP <=> CMP. CTP + H2O <=> CMP + Diphosphate (R00515, EC 3.6.1.9, 3.6.1.-). Catalysed by nucleoside triphosphate diphosphatase: mazG; nucleoside triphosphate pyrophosphatase: Q6344_02970.
- CMP <=> Cytidine. CMP + H2O <=> Cytidine + Orthophosphate (R00511, EC 3.1.3.5). Catalysed by 5'-nucleotidase: Q6344_13215; 5'/3'-nucleotidase: surE.
- Uracil <=> Cytosine. Cytosine + H2O <=> Uracil + Ammonia (R00974, EC 3.5.4.1). Catalysed by cytosine/creatinine deaminase: Q6344_12180.
- Cytidine <=> Cytosine. Cytidine + Orthophosphate <=> Cytosine + alpha-D-Ribose 1-phosphate (R02296, EC 2.4.2.2). Catalysed by purine/pyrimidine-nucleoside phosphorylase: Q6344_00370, Q6344_08780.
- CDP <=> CMP. ATP + CMP <=> ADP + CDP (R00512, EC 2.7.4.25). Catalysed by CMP/dCMP kinase: cmk (Q6344_04240).
- dCTP <=> dUTP. dCTP + H2O <=> dUTP + Ammonia (R02325, EC 3.5.4.13). Catalysed by dCTP deaminase: dcd (Q6344_04975).
- dUDP <=> dUMP. ATP + dUMP <=> ADP + dUDP (R02098, EC 2.7.4.9). Catalysed by dTMP kinase: tmk.
- L-Serine <=> D-Serine (R00589, EC 5.1.1.10). Catalysed by amino-acid racemase: Q6344_00155.
- L-Serine <=> Dehydroalanine. L-Serine <=> Dehydroalanine + H2O (R00590, EC 4.3.1.17). Catalysed by L-serine dehydratase: Q6344_06235.
- L-Serine <=> 5,10-Methylenetetrahydromethanopterin. L-Serine + 5,6,7,8-Tetrahydromethanopterin <=> 5,10-Methylenetetrahydromethanopterin + Glycine + H2O (R09099, EC 2.1.2.1). Catalysed by glycine hydroxymethyltransferase: glyA.
- N-Acetyl-D-glucosamine <=> N-Acetyl-alpha-D-glucosamine 1-phosphate. N-Acetyl-D-glucosamine + ATP <=> N-Acetyl-alpha-D-glucosamine 1-phosphate + ADP (R08968, EC 2.7.1.162, 2.7.1.-). Catalysed by N-acetylmuramate 1-kinase: Q6344_04125.
- Chitobiose <=> N-Acetyl-D-glucosamine. Chitobiose + H2O <=> 2 N-Acetyl-D-glucosamine (R00022, EC 3.2.1.52). Catalysed by beta-N-acetylhexosaminidase: nagZ (Q6344_01835).
- Uroporphyrinogen I <=> Coproporphyrinogen I. Uroporphyrinogen I <=> Coproporphyrinogen I + 4 CO2 (R04972, EC 4.1.1.37). Catalysed by uroporphyrinogen decarboxylase: hemE.
- Hydroxyproline <=> L-1-Pyrroline-3-hydroxy-5-carboxylate. Hydroxyproline + NAD+ <=> L-1-Pyrroline-3-hydroxy-5-carboxylate + NADH + H+ (R03291, EC 1.5.1.2). Catalysed by pyrroline-5-carboxylate reductase: proC.
- Hydroxyproline <=> L-1-Pyrroline-3-hydroxy-5-carboxylate. Hydroxyproline + NADP+ <=> L-1-Pyrroline-3-hydroxy-5-carboxylate + NADPH + H+ (R03293, EC 1.5.1.2). Catalysed by pyrroline-5-carboxylate reductase: proC.
- alpha-D-Ribose 1-phosphate <=> D-Ribose 5-phosphate (R01057, EC 5.4.2.2). Catalysed by phosphomannomutase / phosphoglucomutase: Q6344_03475.
- UMP <=> UTP. UTP + H2O <=> UMP + Diphosphate (R00662, EC 3.6.1.9, 3.6.1.-). Catalysed by nucleoside triphosphate diphosphatase: mazG; nucleoside triphosphate pyrophosphatase: Q6344_02970; UTP pyrophosphatase: Q6344_10810.
- UMP <=> Uridine. UMP + H2O <=> Uridine + Orthophosphate (R00963, EC 3.1.3.5). Catalysed by 5'-nucleotidase: Q6344_13215; 5'/3'-nucleotidase: surE.
- UMP <=> Uracil. UMP + Diphosphate <=> Uracil + 5-Phospho-alpha-D-ribose 1-diphosphate (R00966, EC 2.4.2.9). Catalysed by uracil phosphoribosyltransferase: upp (Q6344_13265).
- Thiamin diphosphate <=> Thiamin monophosphate. Thiamin diphosphate + H2O <=> Thiamin monophosphate + Orthophosphate (R00615, EC 3.6.1.-). Catalysed by ribosome biogenesis GTPase / thiamine phosphate phosphatase: rsgA.
- Thiamin diphosphate <=> Thiamin triphosphate. Thiamin diphosphate + ADP <=> Thiamin triphosphate + AMP (R11319, EC 2.7.4.3). Catalysed by adenylate kinase: adk.
- Inositol 1-phosphate <=> myo-Inositol. Inositol 1-phosphate + H2O <=> myo-Inositol + Orthophosphate (R01185, EC 3.1.3.25). Catalysed by myo-inositol-1(or 4)-monophosphatase: Q6344_01505.
- Menaquinone <=> Menaquinol. Menaquinone + H+ + NADH <=> Menaquinol + NAD+ (R02964, EC 1.6.5.2). Catalysed by NAD(P)H dehydrogenase (quinone): wrbA (Q6344_03265), Q6344_05870.
- 2-Polyprenyl-6-methoxyphenol <=> 2-Polyprenyl-6-methoxy-1,4-benzoquinone. 2-Polyprenyl-6-methoxyphenol + Oxygen <=> 2-Polyprenyl-6-methoxy-1,4-benzoquinone + H2O (R08773, EC 1.14.13.-). Catalysed by 2-octaprenyl-6-methoxyphenol hydroxylase: Q6344_03590.
- 2-Polyprenyl-6-methoxy-1,4-benzoquinone <=> 2-Polyprenyl-3-methyl-6-methoxy-1,4-benzoquinone. 2-Polyprenyl-6-methoxy-1,4-benzoquinone + S-Adenosyl-L-methionine <=> 2-Polyprenyl-3-methyl-6-methoxy-1,4-benzoquinone + S-Adenosyl-L-homocysteine (R08774). Catalysed by demethylmenaquinone methyltransferase / 2-methoxy-6-polyprenyl-1,4-benzoquinol methylase: ubiE.
- 2-Polyprenyl-3-methyl-6-methoxy-1,4-benzoquinone <=> 2-Polyprenyl-3-methyl-5-hydroxy-6-methoxy-1,4-benzoquinone. 2-Polyprenyl-3-methyl-6-methoxy-1,4-benzoquinone + Reduced acceptor + Oxygen <=> 2-Polyprenyl-3-methyl-5-hydroxy-6-methoxy-1,4-benzoquinone + Acceptor + H2O (R08775, EC 1.14.13.-). Catalysed by 3-demethoxyubiquinol 3-hydroxylase: coq7.
- Links Ubiquinol and Ubiquinone. 2 Ubiquinol + Oxygen + 4 H+ <=> 2 Ubiquinone + 2 H2O + 4 H+ (R11325, EC 7.1.1.7). Catalysed by cytochrome bd ubiquinol oxidase subunit I: Q6344_04140; cytochrome bd ubiquinol oxidase subunit II: cydB (Q6344_04135).
- Carboxynorspermidine <=> Norspermidine. Carboxynorspermidine <=> Norspermidine + CO2 (R09082, EC 4.1.1.96). Catalysed by carboxynorspermidine decarboxylase: Q6344_07860.
- meso-2,6-Diaminoheptanedioate <=> UDP-N-acetylmuramoyl-L-alanyl-gamma-D-glutamyl-meso-2,6-diaminopimelate. ATP + UDP-N-acetylmuramoyl-L-alanyl-D-glutamate + meso-2,6-Diaminoheptanedioate <=> ADP + Orthophosphate + UDP-N-acetylmuramoyl-L-alanyl-gamma-D-glutamyl-meso-2,6-diaminopimelate (R02788, EC 6.3.2.13). Catalysed by UDP-N-acetylmuramoyl-L-alanyl-D-glutamate--2,6-diaminopimelate ligase: Q6344_13810.
- UDP-N-acetylmuramoyl-L-alanyl-gamma-D-glutamyl-meso-2,6-diaminopimelate <=> UDP-N-acetylmuramoyl-L-alanyl-D-glutamyl-6-carboxy-L-lysyl-D-alanyl-D-alanine. ATP + UDP-N-acetylmuramoyl-L-alanyl-gamma-D-glutamyl-meso-2,6-diaminopimelate + D-Alanyl-D-alanine <=> ADP + Orthophosphate + UDP-N-acetylmuramoyl-L-alanyl-D-glutamyl-6-carboxy-L-lysyl-D-alanyl-D-alanine (R04617, EC 6.3.2.10). Catalysed by UDP-N-acetylmuramoyl-tripeptide--D-alanyl-D-alanine ligase: murF (Q6344_13805).
- UDP-N-acetylmuramoyl-L-alanyl-D-glutamyl-6-carboxy-L-lysyl-D-alanyl-D-alanine <=> Undecaprenyl-diphospho-N-acetylmuramoyl-L-alanyl-D-glutamyl-meso-2,6-diaminopimeloyl-D-alanyl-D-alanine. UDP-N-acetylmuramoyl-L-alanyl-D-glutamyl-6-carboxy-L-lysyl-D-alanyl-D-alanine + di-trans,poly-cis-Undecaprenyl phosphate <=> UMP + Undecaprenyl-diphospho-N-acetylmuramoyl-L-alanyl-D-glutamyl-meso-2,6-diaminopimeloyl-D-alanyl-D-alanine (R05630, EC 2.7.8.13). Catalysed by phospho-N-acetylmuramoyl-pentapeptide-transferase: mraY (Q6344_13800).
- Undecaprenyl-diphospho-N-acetylmuramoyl-L-alanyl-D-glutamyl-meso-2,6-diaminopimeloyl-D-alanyl-D-alanine <=> Undecaprenyl-diphospho-N-acetylmuramoyl-(N-acetylglucosamine)-L-alanyl-D-glutamyl-meso-2,6-diaminopimeloyl-D-alanyl-D-alanine. Undecaprenyl-diphospho-N-acetylmuramoyl-L-alanyl-D-glutamyl-meso-2,6-diaminopimeloyl-D-alanyl-D-alanine + UDP-N-acetyl-alpha-D-glucosamine <=> Undecaprenyl-diphospho-N-acetylmuramoyl-(N-acetylglucosamine)-L-alanyl-D-glutamyl-meso-2,6-diaminopimeloyl-D-alanyl-D-alanine + UDP (R05032, EC 2.4.1.227). Catalysed by UDP-N-acetylglucosamine--N-acetylmuramyl-(pentapeptide) pyrophosphoryl-undecaprenol N-acetylglucosamine transferase: murG (Q6344_12000).
- UDP-glucose <=> D-Glucose 1-phosphate. UDP-glucose + H2O <=> UMP + D-Glucose 1-phosphate (R00287, EC 3.6.1.9). Catalysed by nucleoside triphosphate diphosphatase: mazG.
- UDP-glucose <=> alpha,alpha'-Trehalose 6-phosphate. UDP-glucose + alpha-D-Glucose 6-phosphate <=> UDP + alpha,alpha'-Trehalose 6-phosphate (R02737, EC 2.4.1.15). Catalysed by trehalose 6-phosphate synthase: Q6344_10325.
- alpha,alpha'-Trehalose 6-phosphate <=> alpha,alpha-Trehalose. alpha,alpha'-Trehalose 6-phosphate + H2O <=> alpha,alpha-Trehalose + Orthophosphate (R02778, EC 3.1.3.12). Catalysed by trehalose 6-phosphate phosphatase: otsB (Q6344_10330).
- D-Glucuronolactone <=> D-Glucarate. D-Glucuronolactone + NAD+ + 2 H2O <=> D-Glucarate + NADH + H+ (R02957, EC 1.2.1.3). Catalysed by aldehyde dehydrogenase (NAD+): Q6344_07995.
- 2,5-Dioxopentanoate <=> 2-Oxoglutarate. 2,5-Dioxopentanoate + NAD+ + H2O <=> 2-Oxoglutarate + NADH + H+ (R11768, EC 1.2.1.-). Catalysed by alpha-ketoglutaric semialdehyde dehydrogenase: Q6344_13770.
- O-Succinyl-L-homoserine <=> L-Homocysteine. O-Succinyl-L-homoserine + Hydrogen sulfide <=> L-Homocysteine + Succinate (R01288, EC 2.5.1.-). Catalysed by O-succinylhomoserine sulfhydrylase: Q6344_09025.
- Indole-3-acetaldehyde <=> Indole-3-acetate. Indole-3-acetaldehyde + NAD+ + H2O <=> Indole-3-acetate + NADH + H+ (R02678, EC 1.2.1.3). Catalysed by aldehyde dehydrogenase (NAD+): Q6344_07995.
- (Indol-3-yl)acetamide <=> Indole-3-acetate. (Indol-3-yl)acetamide + H2O <=> Indole-3-acetate + Ammonia (R03096, EC 3.5.1.4). Catalysed by amidase: Q6344_02565.
- 3-Hydroxyanthranilate <=> Cinnavalininate. 2 3-Hydroxyanthranilate + 4 Oxygen <=> Cinnavalininate + 2 Superoxide + 2 Hydrogen peroxide + 2 H+ (R02670, EC 1.11.1.21, 1.11.1.6). Catalysed by catalase: Q6344_03410, Q6344_11835; catalase-peroxidase: katG.
- Nicotinate D-ribonucleotide <=> Nicotinate. Nicotinate D-ribonucleotide + Diphosphate + ADP + Orthophosphate <=> Nicotinate + 5-Phospho-alpha-D-ribose 1-diphosphate + ATP + H2O + H+ (R01724, EC 6.3.4.21). Catalysed by nicotinate phosphoribosyltransferase: pncB (Q6344_05640).
- Nicotinate D-ribonucleotide <=> Deamino-NAD+. Deamino-NAD+ + H2O <=> AMP + Nicotinate D-ribonucleotide (R03004, EC 3.6.1.22, 3.6.1.9). Catalysed by NAD+ diphosphatase: nudC (Q6344_08700); nucleoside triphosphate diphosphatase: mazG.
- Nicotinate D-ribonucleotide <=> Nicotinate D-ribonucleoside. Nicotinate D-ribonucleotide + H2O <=> Nicotinate D-ribonucleoside + Orthophosphate (R03346, EC 3.1.3.5). Catalysed by 5'-nucleotidase: Q6344_13215; 5'/3'-nucleotidase: surE.
- NAD+ <=> NADP+. ATP + NAD+ <=> ADP + NADP+ (R00104, EC 2.7.1.23). Catalysed by NAD+ kinase: Q6344_04395.
- NAD+ <=> NADP+. NADPH + NAD+ <=> NADP+ + NADH (R00112, EC 1.6.1.1). Catalysed by NAD(P) transhydrogenase: sthA (Q6344_05315).
- NAD+ <=> Nicotinamide. NAD+ + Histone N6-acetyl-L-lysine + H2O <=> Nicotinamide + Histone-L-lysine + O-Acetyl-ADP-ribose + H+ (R10633, EC 2.3.1.286). Catalysed by NAD-dependent protein deacetylase/lipoamidase: Q6344_02735.
- NAD+ <=> Nicotinamide. NAD+ + Protein N6-acetyl-L-lysine + H2O <=> Nicotinamide + Protein lysine + O-Acetyl-ADP-ribose + H+ (R10634, EC 2.3.1.286). Catalysed by NAD-dependent protein deacetylase/lipoamidase: Q6344_02735.
- NAD+ <=> NADP+. NADPH + NAD+ + H+ <=> NADP+ + NADH + H+ (R13176, EC 7.1.1.1). Catalysed by proton-translocating NAD(P)+ transhydrogenase subunit alpha: Q6344_03300, Q6344_03305; proton-translocating NAD(P)+ transhydrogenase subunit beta: Q6344_03310.
- dGDP <=> dGMP. ATP + dGMP <=> ADP + dGDP (R02090, EC 2.7.4.8). Catalysed by guanylate kinase: gmk.
- dCDP <=> dCMP. ATP + dCMP <=> ADP + dCDP (R01665, EC 2.7.4.25). Catalysed by CMP/dCMP kinase: cmk.
- L-Alanine <=> D-Alanine (R00401, EC 5.1.1.1). Catalysed by alanine racemase: alr (Q6344_07615).
- 4-Guanidinobutanamide <=> 4-Guanidinobutanoate. 4-Guanidinobutanamide + H2O <=> 4-Guanidinobutanoate + Ammonia (R03180, EC 3.5.1.4). Catalysed by amidase: Q6344_02565.
- 4-Guanidinobutanoate <=> 4-Aminobutanoate. 4-Guanidinobutanoate + H2O <=> 4-Aminobutanoate + Urea (R01990, EC 3.5.3.7). Catalysed by guanidinobutyrase: speB (Q6344_08305).
- L-Arginine <=> D-Arginine (R00567, EC 5.1.1.10). Catalysed by amino-acid racemase: Q6344_00155.
- Indole <=> L-Tryptophan. L-Serine + Indole <=> L-Tryptophan + H2O (R00674, EC 4.2.1.20). Catalysed by tryptophan synthase alpha chain: trpA; tryptophan synthase beta chain: trpB.
- Pyridoxal phosphate <=> Pyridoxamine phosphate. Pyridoxamine phosphate + H2O + Oxygen <=> Pyridoxal phosphate + Ammonia + Hydrogen peroxide (R00277, EC 1.4.3.5). Catalysed by pyridoxamine 5'-phosphate oxidase: pdxH.
- Thiamine <=> 5-(2-Hydroxyethyl)-4-methylthiazole + 4-Amino-5-hydroxymethyl-2-methylpyrimidine. Thiamine + H2O <=> 4-Amino-5-hydroxymethyl-2-methylpyrimidine + 5-(2-Hydroxyethyl)-4-methylthiazole + H+ (R02133, EC 3.5.99.2). Catalysed by thiaminase (transcriptional activator TenA): tenA (Q6344_05825).
- 4-Amino-5-aminomethyl-2-methylpyrimidine <=> 4-Amino-5-hydroxymethyl-2-methylpyrimidine. 4-Amino-5-aminomethyl-2-methylpyrimidine + H2O <=> 4-Amino-5-hydroxymethyl-2-methylpyrimidine + Ammonia (R09993, EC 3.5.99.2). Catalysed by thiaminase (transcriptional activator TenA): tenA.
- Tryptamine <=> Indole-3-acetaldehyde. Tryptamine + H2O + Oxygen <=> Indole-3-acetaldehyde + Ammonia + Hydrogen peroxide (R02173, EC 1.4.3.4). Catalysed by monoamine oxidase: Q6344_05885.
- Thymine <=> Thymidine. Thymidine + Orthophosphate <=> Thymine + 2-Deoxy-D-ribose 1-phosphate (R01570, EC 2.4.2.2). Catalysed by purine/pyrimidine-nucleoside phosphorylase: Q6344_00370, Q6344_08780.
- dTTP <=> dTMP. dTTP + H2O <=> dTMP + Diphosphate (R11323, EC 3.6.1.9, 3.6.1.-). Catalysed by nucleoside triphosphate diphosphatase: mazG; nucleoside triphosphate pyrophosphatase: Q6344_02970.
- Thymidine <=> dTMP. dTMP + H2O <=> Thymidine + Orthophosphate (R01569, EC 3.1.3.5). Catalysed by 5'-nucleotidase: Q6344_13215; 5'/3'-nucleotidase: surE.
- 7,8-Diaminononanoate <=> 8-Amino-7-(carboxyamino)nonanoate. 7,8-Diaminononanoate + CO2 <=> 8-Amino-7-(carboxyamino)nonanoate (R12933, EC 6.3.3.3). Catalysed by dethiobiotin synthetase: bioD.
- 3-Hydroxypimeloyl-CoA <=> 3-Oxopimeloyl-CoA. 3-Hydroxypimeloyl-CoA + NAD+ <=> 3-Oxopimeloyl-CoA + NADH + H+ (R05305, EC 1.1.1.35). Catalysed by 3-hydroxyacyl-CoA dehydrogenase / enoyl-CoA hydratase / 3-hydroxybutyryl-CoA epimerase: Q6344_08570; 3-hydroxyacyl-CoA dehydrogenase / enoyl-CoA hydratase / 3-hydroxybutyryl-CoA epimerase / enoyl-CoA isomerase: fadB.
- 3-Oxopimeloyl-CoA <=> Glutaryl-CoA. 3-Oxopimeloyl-CoA + CoA <=> Glutaryl-CoA + Acetyl-CoA (R05586, EC 2.3.1.16). Catalysed by acetyl-CoA acyltransferase: fadA.
- Biotin <=> Biotinyl-5'-AMP. ATP + Biotin <=> Diphosphate + Biotinyl-5'-AMP (R01074, EC 6.3.4.15). Catalysed by BirA family transcriptional regulator, biotin operon repressor / biotin---[acetyl-CoA-carboxylase] ligase: Q6344_02055.
- Biotinyl-5'-AMP <=> Holo-[carboxylase]. Biotinyl-5'-AMP + Apo-[carboxylase] <=> AMP + Holo-[carboxylase] (R05145, EC 6.3.4.15). Catalysed by BirA family transcriptional regulator, biotin operon repressor / biotin---[acetyl-CoA-carboxylase] ligase: Q6344_02055.
- (S)-Ureidoglycine <=> (S)-Ureidoglycolate. (S)-Ureidoglycine + H2O <=> (S)-Ureidoglycolate + Ammonia (R05554, EC 3.5.3.26). Catalysed by (S)-ureidoglycine aminohydrolase: Q6344_11295.
- (S)-Ureidoglycolate <=> Urea. (S)-Ureidoglycolate <=> Glyoxylate + Urea (R00776, EC 4.3.2.3). Catalysed by ureidoglycolate lyase: Q6344_11300.
- Urea <=> HCO3-. Urea + 2 H2O <=> HCO3- + 2 Ammonia (R13420, EC 3.5.1.5). Catalysed by urease subunit alpha: ureC (Q6344_06545); urease subunit gamma: ureA (Q6344_06550).
- HCO3- <=> CO2. HCO3- + H+ <=> CO2 + H2O (R10092, EC 4.2.1.1). Catalysed by carbonic anhydrase: Q6344_01470, Q6344_08515.
- Tetrahydrobiopterin <=> 4a-Hydroxytetrahydrobiopterin. L-Phenylalanine + Tetrahydrobiopterin + Oxygen <=> L-Tyrosine + 4a-Hydroxytetrahydrobiopterin (R07211, EC 1.14.16.1). Catalysed by phenylalanine-4-hydroxylase: phhA.
- 4a-Hydroxytetrahydrobiopterin <=> Dihydrobiopterin. 4a-Hydroxytetrahydrobiopterin <=> Dihydrobiopterin + H2O (R04734, EC 4.2.1.96). Catalysed by 4a-hydroxytetrahydrobiopterin dehydratase: Q6344_00840, Q6344_06435.
- Tetrahydrobiopterin <=> 7,8-Dihydrobiopterin. Tetrahydrobiopterin + NADP+ <=> 7,8-Dihydrobiopterin + NADPH + H+ (R11765, EC 1.5.1.3). Catalysed by dihydrofolate reductase: Q6344_13555.
- O-Acetyl-L-serine <=> S-Sulfo-L-cysteine. O-Acetyl-L-serine + Thiosulfate <=> S-Sulfo-L-cysteine + Acetate (R03132, EC 2.5.1.144). Catalysed by S-sulfo-L-cysteine synthase (O-acetyl-L-serine-dependent): cysM (Q6344_02270).
- Tyramine <=> 4-Hydroxyphenylacetaldehyde. Tyramine + H2O + Oxygen <=> 4-Hydroxyphenylacetaldehyde + Ammonia + Hydrogen peroxide (R02382, EC 1.4.3.4). Catalysed by monoamine oxidase: Q6344_05885.
- S-(Hydroxymethyl)glutathione <=> S-Formylglutathione. S-(Hydroxymethyl)glutathione + NAD+ <=> S-Formylglutathione + NADH + H+ (R06983, EC 1.1.1.284). Catalysed by S-(hydroxymethyl)glutathione dehydrogenase / alcohol dehydrogenase: Q6344_11460.
- S-Formylglutathione <=> Formate. S-Formylglutathione + H2O <=> Formate + Glutathione (R00527, EC 3.1.2.12). Catalysed by S-formylglutathione hydrolase: fghA (Q6344_11820).
- Trimethylamine <=> Trimethylamine N-oxide. Trimethylamine + NADPH + H+ + Oxygen <=> Trimethylamine N-oxide + NADP+ + H2O (R05623, EC 1.14.13.148). Catalysed by trimethylamine monooxygenase: Q6344_03675.
- Molybdoenzyme molybdenum cofactor <=> Guanylyl molybdenum cofactor. Molybdoenzyme molybdenum cofactor + GTP <=> Guanylyl molybdenum cofactor + Diphosphate (R11581, EC 2.7.7.77). Catalysed by molybdenum cofactor guanylyltransferase: Q6344_10705.
- Molybdoenzyme molybdenum cofactor <=> Cytidylyl molybdenum cofactor. Molybdoenzyme molybdenum cofactor + CTP <=> Cytidylyl molybdenum cofactor + Diphosphate (R11582, EC 2.7.7.76). Catalysed by molybdenum cofactor cytidylyltransferase: Q6344_11420.
- Dopamine <=> 3,4-Dihydroxyphenylacetaldehyde. Dopamine + H2O + Oxygen <=> 3,4-Dihydroxyphenylacetaldehyde + Ammonia + Hydrogen peroxide (R04300, EC 1.4.3.4). Catalysed by monoamine oxidase: Q6344_05885.
- 3-Methoxytyramine <=> 3-Methoxy-4-hydroxyphenylacetaldehyde. 3-Methoxytyramine + H2O + Oxygen <=> 3-Methoxy-4-hydroxyphenylacetaldehyde + Hydrogen peroxide + Ammonia (R04890, EC 1.4.3.4). Catalysed by monoamine oxidase: Q6344_05885.
- Propanoate <=> Propanoyl-CoA. ATP + Propanoate + CoA <=> AMP + Diphosphate + Propanoyl-CoA (R00925, EC 6.2.1.1, 6.2.1.17). Catalysed by acetyl-CoA synthetase: acs, Q6344_08765; propionyl-CoA synthetase: Q6344_07945.
- Propanoate <=> Propanoyl phosphate. ATP + Propanoate <=> ADP + Propanoyl phosphate (R01353, EC 2.7.2.1). Catalysed by acetate kinase: Q6344_01345.
- myo-Inositol 4-phosphate <=> myo-Inositol. myo-Inositol 4-phosphate + H2O <=> myo-Inositol + Orthophosphate (R01186, EC 3.1.3.25). Catalysed by myo-inositol-1(or 4)-monophosphatase: Q6344_01505.
- Agmatine <=> N-Carbamoylputrescine. Agmatine + H2O <=> N-Carbamoylputrescine + Ammonia (R01416, EC 3.5.3.12). Catalysed by agmatine deiminase: aguA (Q6344_08875).
- N-Carbamoylputrescine <=> Putrescine. N-Carbamoylputrescine + H2O <=> Putrescine + CO2 + Ammonia (R01152, EC 3.5.1.53). Catalysed by N-carbamoylputrescine amidase: aguB (Q6344_08870).
